One subsystem of GCF_903181455.1 (pascalaldo/bigg_models_data), a genome-scale metabolic model of an organism or community that the file does not name: 6 reactions and 1 gene.
The model file names no subsystems; reactions are grouped by the subsystem or pathway that their identifiers have in BiGG, VMH, KEGG or MetaCyc, so a group may be only a fragment of its pathway.

1. NADH hydratase
   H2O + NADH → (R)-NADHX  (cytosol)
   Genes: none (spontaneous)

2. NADHX epimerase
   Adenosine 5'-(3-{5-[(2S)-5-carbamoyl-2-hydroxy-3,4-dihydropyridin-1-yl]-5-deoxy-?-D-ribofuranosyl} dihydrogen diphosphate) ⇌ (R)-NADHX  (cytosol)
   Genes: CLOINNGCF_903181455_00405

3. NADHX dehydratase
   ADP + Adenosine 5'-(3-{5-[(2S)-5-carbamoyl-2-hydroxy-3,4-dihydropyridin-1-yl]-5-deoxy-?-D-ribofuranosyl} dihydrogen diphosphate) → AMP + H+ + NADH + Phosphate  (cytosol)
   Genes: CLOINNGCF_903181455_00405

4. NADPH hydratase
   H2O + NADPH → (R)-NADPHX  (cytosol)
   Genes: none (spontaneous)

5. NADPHX epimerase
   (R)-NADPHX ⇌ (S)-NADPHX  (cytosol)
   Genes: CLOINNGCF_903181455_00405

6. NADPHX dehydratase
   ADP + (S)-NADPHX → AMP + H+ + NADPH + Phosphate  (cytosol)
   Genes: CLOINNGCF_903181455_00405

Subsystem: Metabolite Repair